AGORA2 Streptococcus agalactiae LADL 90 503: Glycine, serine, alanine, and threonine metabolism
Organism: Streptococcus agalactiae LADL 90 503
15 reactions and 18 genes.

- 3,4-Dihydroxypyridine + O-Acetyl-L-serine <=> 3-(3,4-Dihydroxypyridin-1-yl)-L-alanine + Acetate + 2 H+ in the cytosol. O3-Acetyl-L-serine acetate-lyase (adding 3,4-dihydroxypyridin-1-yl), encoded by WP_000262516.1 or GBS90503_RS03430.
- L-aspartate + ATP => 4-Phospho-L-aspartate + ADP in the cytosol. aspartate kinase, irreversible, encoded by 1266066.3.1632.peg.
- L-Aspartate 4-semialdehyde + NADP+ + phosphate <=> 4-Phospho-L-aspartate + H+ + NADPH in the cytosol. aspartate-semialdehyde dehydrogenase (EC 1.2.1.11), encoded by 1266066.3.1771_2.peg.
- Choline + NAD+ => betaine aldehyde + H+ + NADH in the cytosol. choline dehydrogenase (EC 1.1.1.-, 1.1.1.1), encoded by WP_001200712.1 or GBS90503_RS03875 or GBS90503_RS08350 or GBS90503_RS08355.
- S-Aminomethyldihydrolipoylprotein + 5,6,7,8-Tetrahydrofolate => Dihydrolipolprotein + 5,10-Methylenetetrahydrofolate + Ammonium in the cytosol. glycine cleavage complex (EC 2.1.2.10), encoded by WP_000685107.1 or GBS90503_RS08470.
- L-serine + 5,6,7,8-Tetrahydrofolate <=> Glycine + H2O + 5,10-Methylenetetrahydrofolate in the cytosol. Glycine Hydroxymethyltransferase, Reversible (EC 2.1.2.1), encoded by 1266066.3.127.peg.
- L-threonine <=> Acetaldehyde + Glycine in the cytosol. Threonine Aldolase (EC 4.1.2.5), encoded by 1266066.3.716.peg.
- L-homoserine + NAD+ <=> L-Aspartate 4-semialdehyde + H+ + NADH in the cytosol. homoserine dehydrogenase (NADH) (EC 1.1.1.3), encoded by 1266066.3.183.peg.
- L-homoserine + NADP+ <=> L-Aspartate 4-semialdehyde + H+ + NADPH in the cytosol. homoserine dehydrogenase (NADPH) (EC 1.1.1.3), encoded by 1266066.3.183.peg.
- ATP + L-homoserine => ADP + H+ + O-phosphonato-L-homoserine(2-) in the cytosol. homoserine kinase (EC 2.7.1.39), encoded by 1266066.3.182_6.peg.
- H2O + O-phosphonato-L-homoserine(2-) => phosphate + L-threonine in the cytosol. Threonine Synthase (EC 4.2.3.1), encoded by 1266066.3.605.peg.
- L-threonine => 2-Oxobutanoate + Ammonium in the cytosol. L-Threonine Deaminase (EC 4.3.1.19), no gene assigned.
- 3-Phospho-D-glycerate + NAD+ <=> 3-phosphonatooxypyruvate(3-) + H+ + NADH in the cytosol. 3-Phospho-D-glycerateNAD+ 2-oxidoreductase (EC 1.1.1.95), encoded by 1266066.3.481.peg.
- 3-phosphonatooxypyruvate(3-) + L-glutamate => 2-Oxoglutarate + O-Phospho-L-serine in the cytosol. Phosphoserine Transaminase (EC 2.6.1.52), encoded by 1266066.3.483_2.peg.
- H2O + O-Phospho-L-serine => phosphate + L-serine in the cytosol. Phosphoserine Phosphatase (L-Serine) (EC 3.1.3.3), encoded by 1266066.3.475_4.peg.

Genes: WP_000262516.1, GBS90503_RS03430, 1266066.3.1771_2.peg, 1266066.3.1632.peg, WP_001200712.1, GBS90503_RS03875, GBS90503_RS08350, GBS90503_RS08355, WP_000685107.1, GBS90503_RS08470, 1266066.3.127.peg, 1266066.3.183.peg, 1266066.3.182_6.peg, 1266066.3.481.peg, 1266066.3.483_2.peg, 1266066.3.475_4.peg, 1266066.3.716.peg, 1266066.3.605.peg